One subsystem of Hyphomicrobium-nitrativorans (paromita98/RECONSTRUCTION-OF-GENOME-SCALE-METABOLIC-MODEL), a genome-scale metabolic model of Hyphomicrobium nitrativorans: 6 reactions.

- ATP + CoA + 4-Coumarate → H+ + AMP + PPi + 4-Coumaroyl-CoA in the cytosol. 4-Coumarate:CoA ligase (AMP-forming) (EC 6.2.1.12), no gene assigned. KEGG R01616; MetaNetX MNXR94998.
- ATP + CoA + Caffeate → H+ + AMP + PPi + Caffeoyl-CoA in the cytosol. Caffeate:CoA ligase (AMP-forming) (EC 6.2.1.12), no gene assigned. KEGG R01943; MetaNetX MNXR96446.
- ATP + CoA + Ferulate → H+ + AMP + PPi + Feruloyl-CoA in the cytosol. Ferulate:CoA ligase (AMP-forming) (EC 6.2.1.34), no gene assigned. KEGG R02194; MetaNetX MNXR99582.
- ATP + CoA + Sinapate → H+ + AMP + PPi + Sinapoyl-CoA in the cytosol. Sinapate:CoA ligase (AMP-forming) (EC 6.2.1.12), no gene assigned. KEGG R02221; MetaNetX MNXR107386.
- ATP + CoA + (E)-Cinnamate → H+ + AMP + PPi + Cinnamoyl-CoA in the cytosol. trans-Cinnamate:CoA ligase (AMP-forming) (EC 6.2.1.12), no gene assigned. KEGG R02255; MetaNetX MNXR107411.
- ATP + CoA + 5-Hydroxyferulate → AMP + PPi + 5-Hydroxyferuloyl-CoA in the cytosol. 4-coumarate:CoA ligase (AMP-forming) (EC 6.2.1.12), no gene assigned. KEGG R06583; MetaNetX MNXR110369.

Subsystem: phenylpropanoid biosynthesis